arsenic detoxification (mammals) in an organism or community that the file does not name
Subsystem of filtered-Reactions.tbl (DriesClose/Validation-PaRMMoSaHN), a genome-scale metabolic model of an organism or community that the file does not name. It holds 11 reactions and 3 genes.

1. Adenosine:phosphate alpha-D-ribosyltransferase, EC 2.4.2.1
   Phosphate + Adenosine <=> Adenine + Ribose 1-phosphate  (cytosol)
   Genes: EGBHEG_10585 or EGBHEG_10700 or EGBHEG_16100

2. Deoxyadenosine:orthophosphate ribosyltransferase, EC 2.4.2.1
   Phosphate + Deoxyadenosine <=> Adenine + deoxyribose-1-phosphate  (cytosol)
   Genes: EGBHEG_10585 or EGBHEG_10700 or EGBHEG_16100

3. Deoxyguanosine:orthophosphate ribosyltransferase, EC 2.4.2.1
   Phosphate + Deoxyguanosine <=> Guanine + deoxyribose-1-phosphate  (cytosol)
   Genes: EGBHEG_10585 or EGBHEG_10700 or EGBHEG_16100

4. guanosine:phosphate alpha-D-ribosyltransferase, EC 2.4.2.1
   Phosphate + Guanosine <=> Ribose 1-phosphate + Guanine  (cytosol)
   Genes: EGBHEG_10585 or EGBHEG_10700 or EGBHEG_16100

5. inosine:phosphate alpha-D-ribosyltransferase, EC 2.4.2.1
   Phosphate + Inosine <=> Ribose 1-phosphate + HYXN  (cytosol)
   Genes: EGBHEG_10585 or EGBHEG_10700 or EGBHEG_16100

6. Deoxyinosine:orthophosphate ribosyltransferase, EC 2.4.2.1
   Phosphate + Deoxyinosine <=> HYXN + deoxyribose-1-phosphate  (cytosol)
   Genes: EGBHEG_10585 or EGBHEG_10700 or EGBHEG_16100

7. deoxyuridine:orthophosphate 2-deoxy-D-ribosyltransferase, EC 2.4.2.1
   Phosphate + Deoxyuridine <=> Uracil + deoxyribose-1-phosphate  (cytosol)
   Genes: EGBHEG_10585 or EGBHEG_10700 or EGBHEG_16100

8. purine-nucleoside:phosphate ribosyltransferase, EC 2.4.2.1
   Phosphate + Nebularine <=> Ribose 1-phosphate + Purine  (cytosol)
   Genes: EGBHEG_10585 or EGBHEG_10700 or EGBHEG_16100

9. N-Ribosylnicotinamide:orthophosphate ribosyltransferase, EC 2.4.2.1
   Phosphate + N-Ribosylnicotinamide => H+ + Ribose 1-phosphate + Nicotinamide  (cytosol)
   Genes: EGBHEG_10585 or EGBHEG_10700 or EGBHEG_16100

10. Nicotinate D-ribonucleoside:orthophosphate ribosyltransferase, EC 2.4.2.1
   Phosphate + Nicotinate D-ribonucleoside => H+ + Ribose 1-phosphate + Niacin  (cytosol)
   Genes: EGBHEG_10585 or EGBHEG_10700 or EGBHEG_16100

11. Xanthosine:orthophosphate ribosyltransferase, EC 2.4.2.1
   Phosphate + Xanthosine => Ribose 1-phosphate + XAN  (cytosol)
   Genes: EGBHEG_10585 or EGBHEG_10700 or EGBHEG_16100